Transport, Outer Membrane Porin in an organism or community that the file does not name
Subsystem of 796 (emmaatlls/git_repository_emma), a genome-scale metabolic model of an organism or community that the file does not name. It holds 122 reactions and 9 genes.
The model file names no subsystems; reactions are grouped by the subsystem or pathway that their identifiers have in BiGG, VMH, KEGG or MetaCyc, so a group may be only a fragment of its pathway.

reaction | equation | compartment | EC | gene rule | PMID
ACtex: Acetate transport via diffusion (extracellular to periplasm) | Acetate [extracellular space] ⇌ Acetate [periplasm] | several | - | CPMLCC_02425 | -
BUTSO3tex: Butanesulfonate transport via diffusion (extracellular to periplasm) | Butanesulfonate [extracellular space] ⇌ Butanesulfonate [periplasm] | several | - | CPMLCC_02425 | -
BUTtex: Butyrate transport via diffusion (extracellular to periplasm) | Butyrate (n-C4:0) [extracellular space] ⇌ Butyrate (n-C4:0) [periplasm] | several | - | CPMLCC_02425 | -
CA2tex: Calcium (Ca+2) transport via diffusion (extracellular to periplasm) | Calcium [extracellular space] ⇌ Calcium [periplasm] | several | 3.6.3.8 | CPMLCC_02425 | -
CD2tex: Cadmium (Cd+2) transport via diffusion (extracellular to periplasm) | Cadmium [extracellular space] ⇌ Cadmium [periplasm] | several | - | CPMLCC_02425 | -
CLtex: Chloride (Cl-1) transport via diffusion (extracellular to periplasm) | Chloride [extracellular space] ⇌ Chloride [periplasm] | several | - | CPMLCC_02425 | -
CO2tex: CO2 transport via diffusion (extracellular to periplasm) | CO2 [extracellular space] ⇌ CO2 [periplasm] | several | - | CPMLCC_02425 (can also be spontaneous) | -
COBALT2tex: Cobalt (Co+2) transport via diffusion (extracellular to periplasm) | Co2+ [extracellular space] ⇌ Co2+ [periplasm] | several | - | CPMLCC_02425 | -
CU2tex: Copper (Cu+2) transport via diffusion (extracellular to periplasm) | Copper [extracellular space] ⇌ Copper [periplasm] | several | - | CPMLCC_02425 | -
DCAtex: Decanoate transport via diffusion (extracellular to periplasm) | Decanoate (n-C10:0) [extracellular space] ⇌ Decanoate (n-C10:0) [periplasm] | several | - | CPMLCC_00250 | -
ETHSO3tex: Ethanesulfonate transport via diffusion (extracellular to periplasm) | Ethanesulfonate [extracellular space] ⇌ Ethanesulfonate [periplasm] | several | - | CPMLCC_02425 | -
ETOHtex: Ethanol transport via diffusion (extracellular to periplasm) | Ethanol [extracellular space] ⇌ Ethanol [periplasm] | several | - | CPMLCC_02425 | -
FE2tex: Iron (II) transport via diffusion (extracellular to periplasm) | Fe2+ [extracellular space] ⇌ Fe2+ [periplasm] | several | - | CPMLCC_02425 or CPMLCC_02837 | -
FE3tex: Iron (III) transport via diffusion (extracellular to periplasm) | Iron (Fe3+) [extracellular space] ⇌ Iron (Fe3+) [periplasm] | several | - | CPMLCC_02425 | -
FORtex: Formate transport via diffusion (extracellular to periplasm) | Formate [extracellular space] ⇌ Formate [periplasm] | several | - | CPMLCC_02425 | -
FRUtex: D-fructose transport via diffusion (extracellular to periplasm) | D-Fructose [extracellular space] ⇌ D-Fructose [periplasm] | several | - | CPMLCC_03602 | -
GALURtex: D-galacturonate transport via diffusion (extracellular to periplasm) | D-Galacturonate [extracellular space] ⇌ D-Galacturonate [periplasm] | several | - | CPMLCC_02425 | -
GLCURtex: D-glucuronat transport via diffusion (extracellular to periplasm) | D-Glucuronate [extracellular space] ⇌ D-Glucuronate [periplasm] | several | - | CPMLCC_02425 | -
GLCtex: Glucose transport via diffusion (extracellular to periplasm) | D-Glucose [extracellular space] ⇌ D-Glucose [periplasm] | several | - | CPMLCC_03602 | -
GLYCtex: Glycerol transport via diffusion (extracellular to periplasm) | Glycerol [extracellular space] ⇌ Glycerol [periplasm] | several | - | CPMLCC_02425 or CPMLCC_03602 | -
H2Otex: H2O transport via diffusion (extracellular to periplasm) | H2O [extracellular space] ⇌ H2O [periplasm] | several | - | CPMLCC_02425 or CPMLCC_03122 or CPMLCC_03673 or CPMLCC_04288 (can also be spontaneous) | -
H2tex: Hydrogen transport via diffusion (extracellular to periplasm) | Hydrogen [extracellular space] ⇌ Hydrogen [periplasm] | several | - | CPMLCC_02425 | -
HXAtex: Hexanoate transport via diffusion (extracellular to periplasm) | Hexanoate (n-C6:0) [extracellular space] ⇌ Hexanoate (n-C6:0) [periplasm] | several | - | CPMLCC_00250 | -
HYXNtex: Hypoxanthine transport via diffusion (extracellular to periplasm) | Hypoxanthine [extracellular space] ⇌ Hypoxanthine [periplasm] | several | - | CPMLCC_02425 | -
Htex: Proton transport via diffusion (extracellular to periplasm) | H+ [extracellular space] ⇌ H+ [periplasm] | several | - | CPMLCC_02425 | -
ILEtex: L-isoleucine transport via diffusion (extracellular to periplasm) | L-Isoleucine [extracellular space] ⇌ L-Isoleucine [periplasm] | several | - | CPMLCC_02425 | -
ISETACtex: Isethionate transport via diffusion (extracellular to periplasm) | Isethionic acid [extracellular space] ⇌ Isethionic acid [periplasm] | several | - | CPMLCC_02425 | -
Ktex: Potassium transport via diffusion (extracellular to periplasm) | Potassium [extracellular space] ⇌ Potassium [periplasm] | several | - | CPMLCC_02425 | -
LEUtex: L-leucine transport via diffusion (extracellular to periplasm) | L-Leucine [extracellular space] ⇌ L-Leucine [periplasm] | several | - | CPMLCC_02425 | -
LYStex: L-lysine transport via diffusion (extracellular to periplasm) | L-Lysine [extracellular space] ⇌ L-Lysine [periplasm] | several | - | CPMLCC_02425 | -
MEOHtex: Methanol transport via diffusion (extracellular to periplasm) | Methanol [extracellular space] ⇌ Methanol [periplasm] | several | - | CPMLCC_02425 (can also be spontaneous) | -
MG2tex: Magnesium (Mg+2) transport via diffusion (extracellular to periplasm) | Magnesium [extracellular space] ⇌ Magnesium [periplasm] | several | - | CPMLCC_02425 | -
MNtex: Manganese (Mn+2) transport via diffusion (extracellular to periplasm) | Manganese [extracellular space] ⇌ Manganese [periplasm] | several | - | CPMLCC_02425 | -
MOBDtex: Molybdate transport via diffusion (extracellular to periplasm) | Molybdate [extracellular space] ⇌ Molybdate [periplasm] | several | - | CPMLCC_02425 | -
MSO3tex: Methanesulfonate transport via diffusion (extracellular to periplasm) | Methanesulfonate [extracellular space] ⇌ Methanesulfonate [periplasm] | several | - | CPMLCC_02425 | -
NAtex: Sodium transport via diffusion (extracellular to periplasm) | Sodium [extracellular space] ⇌ Sodium [periplasm] | several | - | CPMLCC_02425 | -
NH4tex: Ammonia transport via diffusion (extracellular to periplasm) | Ammonium [extracellular space] ⇌ Ammonium [periplasm] | several | - | CPMLCC_02425 (can also be spontaneous) | -
NI2tex: Nickel transport via diffusion (extracellular to periplasm) | Nickel [extracellular space] ⇌ Nickel [periplasm] | several | - | CPMLCC_02425 | -
NO2tex: Nitrite transport via diffusion (extracellular to periplasm) | Nitrite [extracellular space] ⇌ Nitrite [periplasm] | several | - | CPMLCC_02425 | -
NO3tex: Nitrate transport via diffusion (extracellular to periplasm) | Nitrate [extracellular space] ⇌ Nitrate [periplasm] | several | - | CPMLCC_02425 | -
O2tex: Oxygen transport via diffusion (extracellular to periplasm) | O2 [extracellular space] ⇌ O2 [periplasm] | several | - | none (spontaneous) | -
OCTAtex: Octanoate transport via diffusion (extracellular to periplasm) | Octanoate (n-C8:0) [extracellular space] ⇌ Octanoate (n-C8:0) [periplasm] | several | - | CPMLCC_00250 | -
PItex: Phosphate transport via diffusion (extracellular to periplasm) | Phosphate [extracellular space] ⇌ Phosphate [periplasm] | several | - | CPMLCC_02425 or CPMLCC_03074 | -
PPAtex: Propionate transport via diffusion | Propionate (n-C3:0) [extracellular space] ⇌ Propionate (n-C3:0) [periplasm] | several | - | CPMLCC_02425 | -
PYRtex: Pyruvate transport via diffusion (extracellular to periplasm) | Pyruvate [extracellular space] ⇌ Pyruvate [periplasm] | several | - | CPMLCC_02425 | -
SO3tex: Sulfite transport via diffusion (extracellular to periplasm) | Sulfite [extracellular space] ⇌ Sulfite [periplasm] | several | - | CPMLCC_02425 | -
SO4tex: Sulfate transport via diffusion (extracellular to periplasm) | Sulfate [extracellular space] ⇌ Sulfate [periplasm] | several | - | CPMLCC_02425 | -
SUCtpp: Sucrose transport via permease | Sucrose [periplasm] → Sucrose [cytosol] | several | - | CPMLCC_02291 | -
SULFACtex: Sulfoaceate transport via diffusion (extracellular to periplasm) | Sulfoacetate [extracellular space] ⇌ Sulfoacetate [periplasm] | several | - | CPMLCC_02425 | -
TAURtex: Taurine transport via diffusion (extracellular to periplasm) | Taurine [extracellular space] ⇌ Taurine [periplasm] | several | - | CPMLCC_02425 | -
TSULtex: Thiosulfate transport via diffusion (extracellular to periplasm) | Thiosulfate [extracellular space] ⇌ Thiosulfate [periplasm] | several | - | CPMLCC_02425 | -
VALtex: L-valine transport via diffusion (extracellular to periplasm) | L-Valine [extracellular space] ⇌ L-Valine [periplasm] | several | - | CPMLCC_02425 | -
Zn2tex: Zinc (Zn+2) transport via diffusion (extracellular to periplasm) | Zinc [extracellular space] ⇌ Zinc [periplasm] | several | - | CPMLCC_02425 | -
Boundary reactions, extracellular space, both ways: Meso-2,6-Diaminoheptanedioate; L-alanine-D-glutamate-meso-2,6-diaminoheptanedioate; L-alanine-D-glutamate-meso-2,6-diaminoheptanedioate-D-alanine; 5-Dehydro-D-gluconate; 4-Aminobutanoate; N-Acetyl-D-glucosamine; O-Acetyl-L-serine; Adenine; Agmatine; 2-Oxoglutarate; D-Alanyl-D-alanine; Choline; N,N'-diacetylchitobiose; Cellobiose; Chloramphenicol; L-Carnitine; Hydrogen cyanide; L-Cysteine; Cytidine; 1,5-Diaminopentane; Deoxyguanosine; Deoxyinosine; Doxorubicin; Ethanolamine; L-Fucose; Fusidic acid; Sn-Glycero-3-phosphocholine; Sn-Glycero-3-phosphoethanolamine; Glycerophosphoglycerol; D-Galactarate; D-Glucarate; L-Glutamine; Glycine betaine; (R)-Glycerate; Reduced glutathione; 3-hydroxycinnamic acid; L-Histidine; L-Homoserine; 3-(3-hydroxy-phenyl)propionate; L-Idonate; Indole; L-alanine-L-glutamate; Lactose; L-Lyxose; D-Malate; D-Mannose; D-Methionine; L-Methionine; Nicotinate; Oxaloacetate; Orotate; Phenethylamine; L-Prolinylglycine; L-Proline; Pyridoxamine; D-Ribose; L-Rhamnose; Salmochelin-SX; Selenate; Shikimate; Selenite; Sucrose; Thiocyanate; Thymidine; L-Threonine; Trehalose; Tetracycline; Xanthosine; D-Xylose.

Genes: CPMLCC_02425, CPMLCC_00250, CPMLCC_02837, CPMLCC_03602, CPMLCC_03122, CPMLCC_03673, CPMLCC_04288, CPMLCC_03074, CPMLCC_02291